One subsystem of v4.1.2 (Halion1/dFBA-Y.lipo), a genome-scale metabolic model of Yarrowia lipolytica: 22 reactions and 15 genes.

1. acetylglutamate kinase, EC 1.2.1.38, 2.7.2.8
   ATP + N-acetyl-L-glutamate => ADP + N-acetyl-L-gamma-glutamyl phosphate  (mitochondrion)
   Genes: YALI0B17666g
   KEGG R02649
   Note: Reaction included due to orthology and bidirectional BLAST with S. cerevisiae gene, added by getModelFromHomology

2. N-acetyl-g-glutamyl-phosphate reductase, EC 1.2.1.38, 2.7.2.8
   H+ + N-acetyl-L-gamma-glutamyl phosphate + NADPH => 2-acetamido-5-oxopentanoate + NADP(+) + phosphate  (mitochondrion)
   Genes: YALI0B17666g
   KEGG R03443
   Note: Reaction included due to orthology and bidirectional BLAST with S. cerevisiae gene, added by getModelFromHomology

3. acteylornithine transaminase, EC 2.6.1.11
   2-acetamido-5-oxopentanoate + L-glutamate => 2-oxoglutarate + N(2)-acetyl-L-ornithine  (mitochondrion)
   Genes: YALI0D22847g
   KEGG R02283
   Note: Reaction included due to orthology and bidirectional BLAST with S. cerevisiae gene, added by getModelFromHomology

4. L-alanine transaminase, EC 2.6.1.2
   2-oxoglutarate + L-alanine <=> L-glutamate + pyruvate  (mitochondrion)
   Genes: YALI0D06325g
   KEGG R00258
   Note: Reaction included due to orthology and bidirectional BLAST with S. cerevisiae gene, added by getModelFromHomology

5. aspartate transaminase, EC 2.6.1.1
   L-glutamate + oxaloacetate => 2-oxoglutarate + L-aspartate  (mitochondrion)
   Genes: YALI0B02178g or YALI0F29337g
   Evidence: PMID 1482685
   KEGG R00355
   Note: Reaction included due to orthology with S. cerevisiae gene

6. L-erythro-4-hydroxyglutamate:2-oxoglutarate aminotransferase, EC 2.6.1.1
   2-oxoglutarate + erythro-4-hydroxy-L-glutamic acid => L-glutamate + 4-hydroxy-2-oxoglutarate  (mitochondrion)
   Genes: YALI0B02178g or YALI0F29337g
   Note: Reaction included due to orthology with S. cerevisiae gene

7. N-acteylglutamate synthase, EC 2.3.1.1, 2.3.1.35
   acetyl-CoA + L-glutamate => coenzyme A + H+ + N-acetyl-L-glutamate  (mitochondrion)
   Genes: YALI0E13057g
   KEGG R00259
   Note: Reaction included due to bidirectional BLAST with S. cerevisiae gene, added by getModelFromHomology

8. ornithine transacetylase, EC 2.3.1.1, 2.3.1.35
   L-glutamate + N(2)-acetyl-L-ornithine => N-acetyl-L-glutamate + ornithine  (mitochondrion)
   Genes: YALI0E13057g
   Note: Reaction included due to bidirectional BLAST with S. cerevisiae gene, added by getModelFromHomology

9. allophanate hydrolase, EC 3.5.1.54, 6.3.4.6
   3 H+ + H2O + urea-1-carboxylic acid => 2 ammonium + 2 carbon dioxide  (cytoplasm)
   Genes: YALI0B14619g or YALI0E07271g or YALI0E35156g

10. arginase, EC 3.5.3.1
   H2O + L-arginine => ornithine + urea  (cytoplasm)
   Genes: YALI0E07535g
   Note: Reaction included due to orthology and bidirectional BLAST with S. cerevisiae gene, added by getModelFromHomology

11. ornithine carbamoyltransferase, EC 2.1.3.3
   carbamoyl phosphate + ornithine => H+ + L-citrulline + phosphate  (cytoplasm)
   Genes: YALI0D14894g
   Note: Reaction included due to orthology and bidirectional BLAST with S. cerevisiae gene, added by getModelFromHomology

12. argininosuccinate synthase, EC 6.3.4.5
   ATP + L-aspartate + L-citrulline <=> (N(omega)-L-arginino)succinic acid + AMP + diphosphate + H+  (cytoplasm)
   Evidence: PMID 35347
   KEGG R01954
   Note: Identified by MENECO to produce biomass components

13. argininosuccinate lyase, EC 4.3.2.1
   (N(omega)-L-arginino)succinic acid <=> fumarate + L-arginine  (cytoplasm)
   Genes: YALI0D26367g
   KEGG R01086
   Note: Reaction included due to orthology and bidirectional BLAST with S. cerevisiae gene, added by getModelFromHomology

14. urea carboxylase, EC 3.5.1.54, 6.3.4.6
   ATP + bicarbonate + urea => ADP + H+ + phosphate + urea-1-carboxylic acid  (cytoplasm)
   Genes: YALI0B14619g or YALI0E07271g or YALI0E35156g
   KEGG R00774

15. aspartate transaminase, EC 2.6.1.1
   2-oxoglutarate + L-aspartate <=> L-glutamate + oxaloacetate  (cytoplasm)
   Genes: YALI0B02178g or YALI0F29337g
   Evidence: PMID 1859361
   KEGG R00355
   Note: Reaction included due to bidirectional BLAST with S. cerevisiae gene, added by getModelFromHomology

16. glutamate dehydrogenase (NAD), EC 1.4.1.2
   H2O + L-glutamate + NAD => 2-oxoglutarate + ammonium + H+ + NADH  (cytoplasm)
   Genes: YALI0E09603g
   Evidence: PMID 14554197
   Note: Reaction included due to orthology and bidirectional BLAST with S. cerevisiae gene, added by getModelFromHomology

17. glutamate dehydrogenase (NADP), EC 1.4.1.4
   2-oxoglutarate + ammonium + H+ + NADPH => H2O + L-glutamate + NADP(+)  (cytoplasm)
   Genes: YALI0F17820g
   Note: Reaction included due to orthology and bidirectional BLAST with S. cerevisiae gene, added by getModelFromHomology

18. glutamine synthetase, EC 6.3.1.2
   ammonium + ATP + L-glutamate => ADP + H+ + L-glutamine + phosphate  (cytoplasm)
   Genes: YALI0F00506g
   Evidence: PMID 9611819
   Note: Reaction included due to bidirectional BLAST with S. cerevisiae gene, added by getModelFromHomology

19. L-erythro-4-hydroxyglutamate:2-oxoglutarate aminotransferase, EC 2.6.1.1
   2-oxoglutarate + erythro-4-hydroxy-L-glutamic acid => L-glutamate + 4-hydroxy-2-oxoglutarate  (cytoplasm)
   Genes: YALI0B02178g or YALI0F29337g
   Note: Reaction included due to bidirectional BLAST with S. cerevisiae gene, added by getModelFromHomology

20. aspartate transaminase, EC 2.6.1.1
   2-oxoglutarate + L-aspartate <=> L-glutamate + oxaloacetate  (peroxisome)
   Genes: YALI0B02178g or YALI0F29337g
   Evidence: PMID 9288922
   KEGG R00355
   Note: Reaction included due to bidirectional BLAST with S. cerevisiae gene, added by getModelFromHomology

21. tyrosine transaminase, EC 2.6.1.1
   3-(4-hydroxyphenyl)pyruvate + L-glutamate => 2-oxoglutarate + L-tyrosine  (peroxisome)
   Genes: YALI0B02178g or YALI0F29337g
   KEGG R00734
   Note: Reaction included due to bidirectional BLAST with S. cerevisiae gene, added by getModelFromHomology

22. L-erythro-4-hydroxyglutamate:2-oxoglutarate aminotransferase, EC 2.6.1.1
   2-oxoglutarate + erythro-4-hydroxy-L-glutamic acid => 4-hydroxy-2-oxoglutarate + L-glutamate  (peroxisome)
   Genes: YALI0B02178g or YALI0F29337g
   Note: Reaction included due to bidirectional BLAST with S. cerevisiae gene, added by getModelFromHomology

Genes: YALI0B17666g, YALI0D22847g, YALI0B14619g, YALI0E07271g, YALI0E35156g, YALI0E07535g, YALI0D26367g, YALI0B02178g, YALI0F29337g, YALI0E09603g, YALI0F17820g, YALI0F00506g, YALI0D06325g, YALI0E13057g, YALI0D14894g

Subsystem: Arginine biosynthesis